# Alanine, aspartate and glutamate metabolism - Haemophilus influenzae R2866 (nontypeable)
KEGG pathway hiz00250
Organism: Haemophilus influenzae R2866 (nontypeable) (Prokaryotes > Bacteria > other Gammaproteobacteria > Haemophilus)
Derived from the reference map by orthology, which does not show that the pathway is active here.
Class: Metabolism > Amino acid metabolism

## Reactions
  L-Glutamate <=> Ammonia + 2-Oxoglutarate. L-Glutamate + NADP+ + H2O <=> 2-Oxoglutarate + Ammonia + NADPH + H+ (R00248, EC 1.4.1.4). Catalysed by glutamate dehydrogenase (NADP+): gdhA (R2866_0399).
  L-Glutamate => L-Glutamine. ATP + L-Glutamate + Ammonia <=> ADP + Orthophosphate + L-Glutamine (R00253, EC 6.3.1.2). Catalysed by glutamine synthetase: glnA (R2866_1517).
  L-Glutamine => D-Glucosamine 6-phosphate. L-Glutamine + D-Fructose 6-phosphate <=> L-Glutamate + D-Glucosamine 6-phosphate (R00768, EC 2.6.1.16). Catalysed by glutamine---fructose-6-phosphate transaminase (isomerizing): glmS (R2866_0146).
  L-Glutamine => 5-Phosphoribosylamine. 5-Phosphoribosylamine + Diphosphate + L-Glutamate <=> L-Glutamine + 5-Phospho-alpha-D-ribose 1-diphosphate + H2O (R01072, EC 2.4.2.14). Catalysed by amidophosphoribosyltransferase: purF (R2866_1196).
  L-Alanine <=> Pyruvate. L-Alanine + 2-Oxoglutarate <=> Pyruvate + L-Glutamate (R00258, EC 2.6.1.2). Catalysed by alanine-synthesizing transaminase: yfbQ (R2866_0294).
  L-Aspartate <=> Oxaloacetate. L-Aspartate + 2-Oxoglutarate <=> Oxaloacetate + L-Glutamate (R00355, EC 2.6.1.1). Catalysed by aspartate aminotransferase: aspC (R2866_1154).
  L-Aspartate => L-Asparagine. ATP + L-Aspartate + Ammonia <=> AMP + Diphosphate + L-Asparagine (R00483, EC 6.3.1.1). Catalysed by aspartate--ammonia ligase: asnA (R2866_0020).
  L-Aspartate => Fumarate. L-Aspartate <=> Fumarate + Ammonia (R00490, EC 4.3.1.1). Catalysed by aspartate ammonia-lyase: aspA (R2866_0044).
  L-Aspartate => N6-(1,2-Dicarboxyethyl)-AMP. GTP + IMP + L-Aspartate <=> GDP + Orthophosphate + N6-(1,2-Dicarboxyethyl)-AMP (R01135, EC 6.3.4.4). Catalysed by adenylosuccinate synthase: purA (R2866_1172).
  N6-(1,2-Dicarboxyethyl)-AMP => Fumarate. N6-(1,2-Dicarboxyethyl)-AMP <=> Fumarate + AMP (R01083, EC 4.3.2.2). Catalysed by adenylosuccinate lyase: purB (R2866_1844).
  L-Aspartate => N-(L-Arginino)succinate. ATP + L-Citrulline + L-Aspartate <=> AMP + Diphosphate + N-(L-Arginino)succinate (R01954, EC 6.3.4.5). Catalysed by argininosuccinate synthase: argG (R2866_0730).
  N-(L-Arginino)succinate => Fumarate. N-(L-Arginino)succinate <=> Fumarate + L-Arginine (R01086, EC 4.3.2.1). Catalysed by argininosuccinate lyase: argH (R2866_1582).
